Starch and sucrose metabolism - Lactobacillus acidophilus NCFM
KEGG pathway lac00500
Organism: Lactobacillus acidophilus NCFM (Prokaryotes > Bacteria > Bacilli > Lactobacillus)
Projected from a reference pathway through KEGG orthologs, so not all of it need apply to this organism.
Class: Metabolism > Carbohydrate metabolism

Glycogen biosynthesis, glucose-1P => glycogen/starch (module M00854, complete in this genome)
1) D-Glucose 1-phosphate => UDP-glucose. UTP + D-Glucose 1-phosphate <=> Diphosphate + UDP-glucose (R00289, EC 2.7.7.9). Catalysed by UTP--glucose-1-phosphate uridylyltransferase: LBA0625, LBA1719.
2) UDP-glucose => Amylose. Reaction R00292. No gene is listed for this step.
3) From the substrate of step 1: D-Glucose 1-phosphate => ADP-glucose. ATP + D-Glucose 1-phosphate <=> Diphosphate + ADP-glucose (R00948, EC 2.7.7.27). Catalysed by glucose-1-phosphate adenylyltransferase: glgC (LBA0681), glgD (LBA0682).
4) ADP-glucose => Amylose. ADP-glucose + Amylose <=> ADP + Amylose (R02421, EC 2.4.1.21). Catalysed by starch synthase: LBA0683.
5) Amylose <=> Starch (R02110, EC 2.4.1.18). Catalysed by 1,4-alpha-glucan branching enzyme: glgB (LBA0680).

Glycogen degradation, glycogen => glucose-6P (module M00855, partly present)
1) Starch => D-Glucose 1-phosphate. Starch + Orthophosphate <=> Amylose + D-Glucose 1-phosphate (R02111, EC 2.4.1.1). Catalysed by glycogen phosphorylase: LBA0685; pullulanase: amyX (LBA1710).
2) D-Glucose 1-phosphate <=> D-Glucose 6-phosphate (R08639, EC 5.4.2.2). Catalysed by phosphoglucomutase: LBA0687.

Further reactions
* beta-D-Glucose 1-phosphate <=> D-Glucose 6-phosphate (R11310, EC 5.4.2.6). Catalysed by beta-phosphoglucomutase: pgmB (LBA1869).
* D-Glucose 6-phosphate <=> D-Fructose 6-phosphate (R00771, EC 5.3.1.9). Catalysed by glucose-6-phosphate isomerase: LBA0752.
* alpha,alpha'-Trehalose 6-phosphate => D-Glucose + D-Glucose 6-phosphate. H2O + alpha,alpha'-Trehalose 6-phosphate <=> D-Glucose + D-Glucose 6-phosphate (R00837, EC 3.2.1.122, 3.2.1.93). Catalysed by trehalose-6-phosphate hydrolase: treC (LBA1014); maltose-6'-phosphate glucosidase: malH (LBA1689).
* alpha,alpha-Trehalose => alpha,alpha'-Trehalose 6-phosphate. alpha,alpha-Trehalose + Protein N(pi)-phospho-L-histidine <=> alpha,alpha'-Trehalose 6-phosphate + Protein histidine (R02780, EC 2.7.1.201). Catalysed by sugar PTS system EIIA component: LBA0609.
* Cellobiose => 6-Phospho-beta-D-glucosyl-(1,4)-D-glucose. Protein N(pi)-phospho-L-histidine + Cellobiose <=> Protein histidine + 6-Phospho-beta-D-glucosyl-(1,4)-D-glucose (R11172, EC 2.7.1.205). Catalysed by cellobiose PTS system EIIA component: LBA0877; cellobiose PTS system EIIB component: LBA0876; cellobiose PTS system EIIC component: LBA0227, celB (LBA0491), ptcC (LBA0618), LBA1912, lacE (LBA0989), LBA0879, LBA0884, celB (LBA1369).
* 6-Phospho-beta-D-glucosyl-(1,4)-D-glucose => D-Glucose 6-phosphate + D-Glucose. 6-Phospho-beta-D-glucosyl-(1,4)-D-glucose + H2O <=> D-Glucose + D-Glucose 6-phosphate (R00839, EC 3.2.1.86). Catalysed by 6-phospho-beta-glucosidase: LBA0225, LBA0726, LBA0874, LBA0881, LBA0885, LBA1366, bglH (LBA1574), LBA1706.
* Starch <=> Dextrin + Maltose (R02112, EC 3.2.1.133). Catalysed by cyclomaltodextrinase / maltogenic alpha-amylase / neopullulanase: LBA1871, LBA0686.
* Maltose => D-Glucose. Maltose + H2O <=> 2 D-Glucose (R00028, EC 3.2.1.20). Catalysed by alpha-glucosidase: LBA1872, LBA1812.
* Maltose => D-Glucose + beta-D-Glucose 1-phosphate. Maltose + Orthophosphate <=> D-Glucose + beta-D-Glucose 1-phosphate (R01555, EC 2.4.1.8). Catalysed by maltose phosphorylase: LBA1870.
* Maltose => Maltose 6'-phosphate. Protein N(pi)-phospho-L-histidine + Maltose <=> Protein histidine + Maltose 6'-phosphate (R04111, EC 2.7.1.208). Catalysed by alpha-glucoside PTS system EIICB component: LBA0606; sugar PTS system EIIA component: LBA0609.
* Maltose 6'-phosphate => D-Glucose + D-Glucose 6-phosphate. H2O + Maltose 6'-phosphate <=> D-Glucose + D-Glucose 6-phosphate (R00838, EC 3.2.1.122). Catalysed by maltose-6'-phosphate glucosidase: malH.
* Cyclomaltodextrin => Maltodextrin. Cyclomaltodextrin + H2O <=> Maltodextrin (R03122, EC 3.2.1.54). Catalysed by cyclomaltodextrinase / maltogenic alpha-amylase / neopullulanase: LBA1871, LBA0686.
* Maltodextrin => Maltose. Maltodextrin + H2O <=> Maltose (R11262, EC 3.2.1.133). Catalysed by cyclomaltodextrinase / maltogenic alpha-amylase / neopullulanase: LBA1871, LBA0686.
* Sucrose => D-Glucose + D-Fructose. Sucrose + H2O <=> D-Fructose + D-Glucose (R00801, EC 3.2.1.20, 3.2.1.26). Catalysed by alpha-glucosidase: LBA1872, LBA1812; beta-fructofuranosidase: scrB (LBA0400), bfrA (LBA0505).
* D-Fructose => D-Fructose 6-phosphate. ATP + D-Fructose <=> ADP + D-Fructose 6-phosphate (R00760, EC 2.7.1.4). Catalysed by fructokinase: LBA0016.
* Sucrose <=> D-Fructose + D-Glucose 1-phosphate. Sucrose + Orthophosphate <=> D-Fructose + D-Glucose 1-phosphate (R00803, EC 2.4.1.7). Catalysed by sucrose phosphorylase: gtfA (LBA0507), LBA1437.
* Sucrose => Sucrose 6-phosphate. Sucrose + Protein N(pi)-phospho-L-histidine <=> Sucrose 6-phosphate + Protein histidine (R00811, EC 2.7.1.211). Catalysed by sucrose PTS system EIIBCA or EIIBC component: LBA1705, scrA (LBA0401).
* Sucrose 6-phosphate => D-Fructose + D-Glucose 6-phosphate. Sucrose 6-phosphate + H2O <=> D-Fructose + D-Glucose 6-phosphate (R03921, EC 3.2.1.26). Catalysed by beta-fructofuranosidase: scrB, bfrA.

Modules complete in this genome
* Glycogen biosynthesis, glucose-1P => glycogen/starch (M00854)
